One subsystem of Path2Models BMID000000142555, a genome-scale metabolic model of Helicobacter pylori PeCan18: 1 reaction and 1 gene.
The model assigns no subsystems; reactions are grouped by the KEGG pathway of their KEGG reaction, so a group may be only a fragment of its pathway. Arrows are two-way because the pipeline did not curate directions.

- (3E)-2-oxohex-3-enedioate ⇌ (3E)-2-oxohex-3-enedioate in the intracellular. R03966 (EC 5.3.2.-, 5.3.2.6), encoded by HPPC18_04540.

Subsystem: Dioxin degradation